ZS_bin_24_pep (JianfengLiu1/Biohydrogen_GEMs_iMeta): Phenylalanine, tyrosine and tryptophan biosynthesis
Organism: an organism or community that the file does not name
5 reactions and 2 genes.
The model file names no subsystems; reactions are grouped by the subsystem or pathway that their identifiers have in BiGG, VMH, KEGG or MetaCyc, so a group may be only a fragment of its pathway.

- L-Glutamate + H+ + Prephenate <-> L-Arogenate + 2-Oxoglutarate in the cytosol. Prephenate transaminase, no gene assigned.
- L-Arogenate + NAD+ -> CO2 + H+ + NADH + L-Tyrosine in the cytosol. ARNO, encoded by ZS_bin_24_GM000964.
- L-Arogenate -> CO2 + H2O + L-Phenylalanine in the cytosol. L-Arogenate hydro-lyase (EC 4.2.1.51, 4.2.1.91), encoded by ZS_bin_24_GM000961.
- 3-(4-Hydroxyphenyl)pyruvate + H+ <-> 4-Hydroxyphenylacetaldehyde + CO2 in the cytosol. C4HP, no gene assigned.
- Chorismate + Ammonium -> Anthranilate + H2O + H+ + Pyruvate in the cytosol. Anthranilate synthase 2 (EC 4.1.3.27), no gene assigned.